Transport, extracellular in Enterococcus faecalis TX1341 (part 2 of 2)
Subsystem of AGORA2 Enterococcus faecalis TX1341, a genome-scale metabolic model of Enterococcus faecalis TX1341, version 2.01. It holds 174 reactions and 198 genes.

- ATP [cytosol] + Glycylphenylalanine [extracellular space] + Water [cytosol] -> ADP [cytosol] + Glycylphenylalanine [cytosol] + proton [cytosol] + hydrogenphosphate [cytosol]. Glycyl-L-phenylalanine transport via ABC system, encoded by (HMPREF9517_RS14225 or HMPREF9517_RS10545) or (HMPREF9517_RS14215 or HMPREF9517_RS10555) or (HMPREF9517_RS10550 or HMPREF9517_RS14230) or (HMPREF9517_RS13935 or HMPREF9517_RS09020 or HMPREF9517_RS04685 or HMPREF9517_RS13545 or HMPREF9517_RS11940 or HMPREF9517_RS16050 or HMPREF9517_RS14210 or HMPREF9517_RS10570 or HMPREF9517_RS06650 or HMPREF9517_RS15115 or HMPREF9517_RS14125).
- ATP [cytosol] + Glycylproline [extracellular space] + Water [cytosol] -> ADP [cytosol] + Glycylproline [cytosol] + proton [cytosol] + hydrogenphosphate [cytosol]. Glycyl-L-proline transport via ABC system, encoded by (HMPREF9517_RS14225 or HMPREF9517_RS10545) or (HMPREF9517_RS14215 or HMPREF9517_RS10555) or (HMPREF9517_RS10550 or HMPREF9517_RS14230) or (HMPREF9517_RS16050 or HMPREF9517_RS14210 or HMPREF9517_RS10570 or HMPREF9517_RS15115 or HMPREF9517_RS06650 or HMPREF9517_RS14125 or HMPREF9517_RS13935 or HMPREF9517_RS09020 or HMPREF9517_RS04685 or HMPREF9517_RS13545 or HMPREF9517_RS11940).
- ATP [cytosol] + Glycyl-L-tyrosine [extracellular space] + Water [cytosol] -> ADP [cytosol] + Glycyl-L-tyrosine [cytosol] + proton [cytosol] + hydrogenphosphate [cytosol]. Glycyl-L-tyrosine transport via ABC system, encoded by (HMPREF9517_RS14225 or HMPREF9517_RS10545) or (HMPREF9517_RS14215 or HMPREF9517_RS10555) or (HMPREF9517_RS10550 or HMPREF9517_RS14230) or (HMPREF9517_RS13545 or HMPREF9517_RS11940 or HMPREF9517_RS04685 or HMPREF9517_RS09020 or HMPREF9517_RS13935 or HMPREF9517_RS14125 or HMPREF9517_RS15115 or HMPREF9517_RS06650 or HMPREF9517_RS10570 or HMPREF9517_RS14210 or HMPREF9517_RS16050).
- Glycine [extracellular space] + proton [extracellular space] <-> Glycine [cytosol] + proton [cytosol]. Glycine Reversible Transport via Proton Symport, encoded by 749514.3.928_7.peg.
- Guanine [extracellular space] + proton [extracellular space] -> Guanine [cytosol] + proton [cytosol]. guanine transport in via proton symport, no gene assigned.
- Water [extracellular space] <-> Water [cytosol]. H2O Transport via Diffusion, no gene assigned.
- ATP [cytosol] + Water [cytosol] + Protoheme [extracellular space] -> ADP [cytosol] + proton [cytosol] + Protoheme [cytosol] + hydrogenphosphate [cytosol]. Heme transport via ABC system (EC 3.6.3.41), no gene assigned.
- ATP [cytosol] + Water [cytosol] + Hg2+ [cytosol] -> ADP [cytosol] + proton [cytosol] + Hg2+ [extracellular space] + hydrogenphosphate [cytosol]. Mercury (Hg+2) ABC transporter, encoded by HMPREF9517_RS16260 or HMPREF9517_RS07310 or HMPREF9517_RS10725 or HMPREF9517_RS15345.
- proton [extracellular space] + L-histidine [extracellular space] <-> proton [cytosol] + L-histidine [cytosol]. L-histidine reversible transport via proton symport, no gene assigned.
- 4-Amino-5-hydroxymethyl-2-methylpyrimidine [extracellular space] + ATP [cytosol] + Water [cytosol] -> 4-Amino-5-hydroxymethyl-2-methylpyrimidine [cytosol] + ADP [cytosol] + proton [cytosol] + hydrogenphosphate [cytosol]. Hydroxymethylpyrimidine transport via ABC, encoded by 749514.3.646_26.peg.
- Hypoxanthine [extracellular space] <-> Hypoxanthine [cytosol]. Hypoxanthine Transport, encoded by HMPREF9517_RS03625 or HMPREF9517_RS09905.
- proton [extracellular space] + L-isoleucine [extracellular space] <-> proton [cytosol] + L-isoleucine [cytosol]. L-isoleucine reversible transport via proton symport, encoded by HMPREF9517_RS09650.
- proton [extracellular space] + Lactulose [extracellular space] <-> proton [cytosol] + Lactulose [cytosol]. Lactulose transport via proton symport, no gene assigned.
- ATP [cytosol] + Water [cytosol] + Lactose [extracellular space] -> ADP [cytosol] + proton [cytosol] + Lactose [cytosol] + hydrogenphosphate [cytosol]. lactose transport via ABC system (import), no gene assigned.
- proton [extracellular space] + L-leucine [extracellular space] <-> proton [cytosol] + L-leucine [cytosol]. L-leucine reversible transport via proton symport, encoded by HMPREF9517_RS09650.
- proton [extracellular space] + L-lysine [extracellular space] <-> proton [cytosol] + L-lysine [cytosol]. L-lysine reversible transport via proton symport, encoded by 749514.3.1194_25.peg.
- proton [extracellular space] + L-lactate [extracellular space] <-> proton [cytosol] + L-lactate [cytosol]. L-Lactate Reversible Transport via Proton Symport, no gene assigned.
- ATP [cytosol] + Water [cytosol] + Maltohexaose [extracellular space] -> ADP [cytosol] + proton [cytosol] + Maltohexaose [cytosol] + hydrogenphosphate [cytosol]. maltohexaose transport via ABC system, encoded by HMPREF9517_RS16535 or HMPREF9517_RS16540 or HMPREF9517_RS16530.
- ATP [cytosol] + Water [cytosol] + maltotriose [extracellular space] -> ADP [cytosol] + proton [cytosol] + maltotriose [cytosol] + hydrogenphosphate [cytosol]. Maltotriose transport via ABC system (EC 3.6.3), encoded by unknown gene and HMPREF9517_RS16530 and HMPREF9517_RS16540 and HMPREF9517_RS16535.
- ATP [cytosol] + Water [cytosol] + Maltose [extracellular space] -> ADP [cytosol] + proton [cytosol] + Maltose [cytosol] + hydrogenphosphate [cytosol]. maltose transport via ABC system (EC 3.6.3.19), encoded by (HMPREF9517_RS18145 and HMPREF9517_RS18140 and HMPREF9517_RS18150) or HMPREF9517_RS10415 or (HMPREF9517_RS16535 and HMPREF9517_RS16540 and HMPREF9517_RS16530).
- Maltose [extracellular space] + Phosphoenolpyruvate [cytosol] -> Maltose 6-phosphate [cytosol] + Pyruvate [cytosol]. maltose transport via PEP:Pyr PTS, encoded by unknown gene and (HMPREF9517_RS10320 or HMPREF9517_RS08865) and HMPREF9517_RS15580 and (HMPREF9517_RS10320 or HMPREF9517_RS08865).
- proton [extracellular space] + L-malate [extracellular space] <-> proton [cytosol] + L-malate [cytosol]. L-malate reversible transport via proton symport, no gene assigned.
- ATP [cytosol] + Water [cytosol] + D-Mannose [extracellular space] -> ADP [cytosol] + proton [cytosol] + D-Mannose [cytosol] + hydrogenphosphate [cytosol]. mannose transport via ABC transporter, no gene assigned.
- D-Mannose [extracellular space] + Phosphoenolpyruvate [cytosol] -> D-Mannose 6-phosphate [cytosol] + Pyruvate [cytosol]. D-mannose transport via PEP:Pyr PTS, encoded by (HMPREF9517_RS08845 or HMPREF9517_RS12990 or HMPREF9517_RS14690 or HMPREF9517_RS13880) or ((HMPREF9517_RS0103410 or HMPREF9517_RS12980 or HMPREF9517_RS11570 or HMPREF9517_RS08835 or HMPREF9517_RS13890 or HMPREF9517_RS08830) and unknown gene and (HMPREF9517_RS13900 or HMPREF9517_RS12975 or HMPREF9517_RS08835) and HMPREF9517_RS15580 and (HMPREF9517_RS08840 or HMPREF9517_RS14685 or HMPREF9517_RS13885 or HMPREF9517_RS12985)).
- ATP [cytosol] + Water [cytosol] + L-methionyl-L-alanine [extracellular space] -> ADP [cytosol] + proton [cytosol] + L-methionyl-L-alanine [cytosol] + hydrogenphosphate [cytosol]. L-methionyl-L-alanine transport via ABC system, encoded by (HMPREF9517_RS10545 or HMPREF9517_RS14225) or (HMPREF9517_RS10555 or HMPREF9517_RS14215) or (HMPREF9517_RS14230 or HMPREF9517_RS10550) or (HMPREF9517_RS09020 or HMPREF9517_RS13935 or HMPREF9517_RS13545 or HMPREF9517_RS11940 or HMPREF9517_RS04685 or HMPREF9517_RS16050 or HMPREF9517_RS14210 or HMPREF9517_RS15115 or HMPREF9517_RS06650 or HMPREF9517_RS14125 or HMPREF9517_RS10570).
- ATP [cytosol] + Water [cytosol] + D-Methionine [extracellular space] -> ADP [cytosol] + proton [cytosol] + D-Methionine [cytosol] + hydrogenphosphate [cytosol]. D-methionine transport via ABC system, encoded by (HMPREF9517_RS17380 or HMPREF9517_RS12355) and unknown gene and (HMPREF9517_RS17385 or HMPREF9517_RS12360 or WP_002359679.1 or HMPREF9517_RS14615).
- ATP [cytosol] + Water [cytosol] + L-Methionine Sulfoxide [extracellular space] -> ADP [cytosol] + proton [cytosol] + L-Methionine Sulfoxide [cytosol] + hydrogenphosphate [cytosol]. L-methionine S-oxide transport via ABC system, encoded by (HMPREF9517_RS17385 or WP_002359679.1 or HMPREF9517_RS12360 or HMPREF9517_RS14615) and unknown gene and (HMPREF9517_RS12355 or HMPREF9517_RS17380).
- ATP [cytosol] + Water [cytosol] + L-methionine-R-sulfoxide [extracellular space] -> ADP [cytosol] + proton [cytosol] + L-methionine-R-sulfoxide [cytosol] + hydrogenphosphate [cytosol]. L-methionine R-oxide transport via ABC system, encoded by unknown gene and (HMPREF9517_RS12355 or HMPREF9517_RS17380) and (HMPREF9517_RS17385 or HMPREF9517_RS14615 or WP_002359679.1 or HMPREF9517_RS12360).
- ATP [cytosol] + Water [cytosol] + L-methionine [extracellular space] -> ADP [cytosol] + proton [cytosol] + L-methionine [cytosol] + hydrogenphosphate [cytosol]. L-methionine transport via ABC system, encoded by 749514.3.1691_26.peg or 749514.3.1693_28.peg or 749514.3.1702_25.peg or 749514.3.2147_25.peg or 749514.3.2149_23.peg or 749514.3.925_23.peg.
- Menaquinone 8 [cytosol] <-> Menaquinone 8 [extracellular space]. Menaquinone Secretion/ Uptake (Menaquinone 8), no gene assigned.
- D-Mannitol [extracellular space] + Phosphoenolpyruvate [cytosol] -> D-Mannitol 1-phosphate [cytosol] + Pyruvate [cytosol]. mannitol transport via PEP:Pyr PTS, encoded by HMPREF9517_RS15580 and (HMPREF9517_RS11345 or HMPREF9517_RS11325) and (HMPREF9517_RS11345 or HMPREF9517_RS11325) and (HMPREF9517_RS11350 or HMPREF9517_RS11335) and unknown gene.
- ATP [cytosol] + Water [cytosol] + Mn2+ [extracellular space] -> ADP [cytosol] + proton [cytosol] + Mn2+ [cytosol] + hydrogenphosphate [cytosol]. manganese transport via ABC system (EC 3.6.3.35), encoded by (HMPREF9517_RS12390 or HMPREF9517_RS07815) and unknown gene and (HMPREF9517_RS07825 or HMPREF9517_RS12380) and (HMPREF9517_RS12385 or HMPREF9517_RS07820).
- proton [extracellular space] + Mn2+ [extracellular space] -> proton [cytosol] + Mn2+ [cytosol]. manganese transport in via proton symport, encoded by HMPREF9517_RS13215 or HMPREF9517_RS04700.
- Menaquinone 7 [cytosol] -> Menaquinone 7 [extracellular space]. Menaquinone 7 secretion, no gene assigned.
- 5-Methyltetrahydrofolate [cytosol] -> 5-Methyltetrahydrofolate [extracellular space]. Transport of Thf, Extracellular, no gene assigned.
- ATP [cytosol] + Water [cytosol] + Nicotinate [extracellular space] -> ADP [cytosol] + proton [cytosol] + Nicotinate [cytosol] + hydrogenphosphate [cytosol]. Nicotinic acid transport in via ABC transporter, encoded by 749514.3.1332.peg.
- proton [extracellular space] + Sodium [cytosol] <-> proton [cytosol] + Sodium [extracellular space]. Sodium Proton Antiporter (H:Na Is 1:1), encoded by (HMPREF9517_RS05825 or HMPREF9517_RS11065) or ((WP_002363118.1 or WP_002410456.1) and (HMPREF9517_RS05825 or HMPREF9517_RS11065)).
- Ammonium [extracellular space] <-> Ammonium [cytosol]. Transport of Ammonium ion (EC 3.2.1.18), no gene assigned.
- NMN [extracellular space] -> NMN [cytosol]. NMN permease, encoded by 749514.3.2311_9.peg.
- O2 [extracellular space] -> O2 [cytosol]. O2 transport in via diffusion, no gene assigned.
- ATP [cytosol] + Water [cytosol] + Lead [cytosol] -> ADP [cytosol] + proton [cytosol] + Lead [extracellular space] + hydrogenphosphate [cytosol]. Lead (Pb+2) ABC transporter, encoded by HMPREF9517_RS07310 or HMPREF9517_RS16260 or HMPREF9517_RS15345 or HMPREF9517_RS10725.
- ATP [cytosol] + Water [cytosol] + hydrogenphosphate [extracellular space] -> ADP [cytosol] + proton [cytosol] + 2 hydrogenphosphate [cytosol]. phosphate transport via ABC system (EC 3.6.3.27), encoded by (HMPREF9517_RS13710 or HMPREF9517_RS13705) and HMPREF9517_RS13695 and HMPREF9517_RS13700 and (HMPREF9517_RS05215 or HMPREF9517_RS13690).
- proton [extracellular space] + hydrogenphosphate [extracellular space] <-> proton [cytosol] + hydrogenphosphate [cytosol]. Transport of Orthophosphate (EC 3.2.1.18), encoded by HMPREF9517_RS17645.
- ATP [cytosol] + Water [cytosol] + (R)-Pantothenate [extracellular space] -> ADP [cytosol] + proton [cytosol] + hydrogenphosphate [cytosol] + (R)-Pantothenate [cytosol]. Pantothenate transport via ECF transporter, no gene assigned.
- proton [cytosol] + Diphosphate [cytosol] -> proton [extracellular space] + Diphosphate [extracellular space]. Diphosphate export via proton symport, encoded by HMPREF9517_RS17645.
- ATP [cytosol] + Water [cytosol] + L-proline [extracellular space] -> ADP [cytosol] + proton [cytosol] + hydrogenphosphate [cytosol] + L-proline [cytosol]. L-proline transport via ABC system, encoded by HMPREF9517_RS15760 or HMPREF9517_RS15755.
- ATP [cytosol] + Water [cytosol] + Putrescine [extracellular space] -> ADP [cytosol] + proton [cytosol] + hydrogenphosphate [cytosol] + Putrescine [cytosol]. Putrescine-ABC transport (EC 3.6.3.31), encoded by (HMPREF9517_RS17140 or HMPREF9517_RS07430) and unknown genes and (HMPREF9517_RS07440 or HMPREF9517_RS17155) and (HMPREF9517_RS07445 or HMPREF9517_RS17145) and (HMPREF9517_RS07435 or HMPREF9517_RS17150) and unknown gene.
- ATP [cytosol] + Water [cytosol] + Pyridoxamine [extracellular space] -> ADP [cytosol] + proton [cytosol] + hydrogenphosphate [cytosol] + Pyridoxamine [cytosol]. Pyridoxamine transport via ECF transporter, no gene assigned.
- ATP [cytosol] + Water [cytosol] + Pyridoxine [extracellular space] -> ADP [cytosol] + proton [cytosol] + hydrogenphosphate [cytosol] + Pyridoxine [cytosol]. Pyridoxine transport via ECF transporter, no gene assigned.
- ATP [cytosol] + Water [cytosol] + Pyridoxal [extracellular space] -> ADP [cytosol] + proton [cytosol] + hydrogenphosphate [cytosol] + Pyridoxal [cytosol]. Pyridoxal transport via ECF transporter, no gene assigned.
- ATP [cytosol] + Water [cytosol] + Ubiquinone-8 [extracellular space] -> ADP [cytosol] + proton [cytosol] + hydrogenphosphate [cytosol] + Ubiquinone-8 [cytosol]. Ubiquinone-8 uptake via ABC transporter, no gene assigned.
- R406 [cytosol] -> R406 [extracellular space]. beta-glucuronidase reaction product export R406, no gene assigned.
- proton [extracellular space] + R788 (Fostamatinib) [extracellular space] -> proton [cytosol] + R788 (Fostamatinib) [cytosol]. R788 (Fostamatinib) transport in via proton symport, no gene assigned.
- proton [extracellular space] + Riboflavin [extracellular space] -> proton [cytosol] + Riboflavin [cytosol]. riboflavin transport in via proton symport, encoded by HMPREF9517_RS05985.
- Riboflavin [extracellular space] <-> Riboflavin [cytosol]. Postulated Transport Reaction, encoded by 749514.3.2500.peg.
- Phosphoenolpyruvate [cytosol] + Salicin [extracellular space] -> Pyruvate [cytosol] + Salicin 6-phosphate [cytosol]. salicin transport via PEP:Pyr PTS, encoded by unknown gene and (HMPREF9517_RS10940 or HMPREF9517_RS07190 or HMPREF9517_RS05675) and HMPREF9517_RS15580 and (HMPREF9517_RS10940 or HMPREF9517_RS07190 or HMPREF9517_RS05675) and (HMPREF9517_RS10940 or HMPREF9517_RS07190 or HMPREF9517_RS05675).
- Phosphoenolpyruvate [cytosol] + D-glucitol [extracellular space] -> Pyruvate [cytosol] + D-Sorbitol 6-phosphate [cytosol]. D sorbitol transport via PEPPyr PTS, encoded by HMPREF9517_RS15580 and HMPREF9517_RS08085 and HMPREF9517_RS08090 and HMPREF9517_RS08095 and unknown gene.
- proton [extracellular space] + L-serine [extracellular space] <-> proton [cytosol] + L-serine [cytosol]. L-serine reversible transport via proton symport, no gene assigned.
- proton [extracellular space] + sulfate [extracellular space] <-> proton [cytosol] + sulfate [cytosol]. sulfate transport in via proton symport, encoded by HMPREF9517_RS04260 or WP_002380126.1 or HMPREF9517_RS10500.
- ATP [cytosol] + Water [cytosol] + Spermidine [extracellular space] -> ADP [cytosol] + proton [cytosol] + hydrogenphosphate [cytosol] + Spermidine [cytosol]. spermidine transport via ABC system (EC 3.6.3.31), encoded by unknown gene and (HMPREF9517_RS17150 or HMPREF9517_RS07435) and (HMPREF9517_RS17145 or HMPREF9517_RS07445) and unknown gene and (HMPREF9517_RS07440 or HMPREF9517_RS17155) and unknown gene and (HMPREF9517_RS07430 or HMPREF9517_RS17140).
- proton [extracellular space] + Succinate [extracellular space] <-> proton [cytosol] + Succinate [cytosol]. succinate transport via proton symport, no gene assigned.
- Phosphoenolpyruvate [cytosol] + Sucrose [extracellular space] -> Pyruvate [cytosol] + Sucrose 6-phosphate [cytosol]. sucrose transport via PEP:Pyr PTS (EC 2.7.1.69), encoded by (HMPREF9517_RS0103335 or HMPREF9517_RS17680 or HMPREF9517_RS05705 or HMPREF9517_RS06160) and unknown gene and HMPREF9517_RS15580 and (HMPREF9517_RS06160 or HMPREF9517_RS0103335 or HMPREF9517_RS05705 or HMPREF9517_RS17680).
- 5,6,7,8-Tetrahydrofolate [cytosol] -> 5,6,7,8-Tetrahydrofolate [extracellular space]. Tetrahydrofolate secretion, no gene assigned.
- ATP [cytosol] + Water [cytosol] + Thiamin [extracellular space] -> ADP [cytosol] + proton [cytosol] + hydrogenphosphate [cytosol] + Thiamin [cytosol]. thiamine transport via ABC system, encoded by 749514.3.2021.peg.
- proton [cytosol] + Thiamin [extracellular space] <-> proton [extracellular space] + Thiamin [cytosol]. Thiamine Transport in via Proton Antiport, encoded by HMPREF9517_RS14920.
- proton [extracellular space] + L-threonine [extracellular space] <-> proton [cytosol] + L-threonine [cytosol]. L-threonine reversible transport via proton symport, no gene assigned.
- proton [extracellular space] + Trimethylamine N-oxide [extracellular space] <-> proton [cytosol] + Trimethylamine N-oxide [cytosol]. Trimethylamine N-oxide transport via proton symport, reversible, no gene assigned.
- proton [extracellular space] + trimethylamine [extracellular space] <-> proton [cytosol] + trimethylamine [cytosol]. Trimethylamine transport via proton symport, reversible, no gene assigned.
- Phosphoenolpyruvate [cytosol] + Trehalose [extracellular space] -> Pyruvate [cytosol] + alpha,alpha-Trehalose 6-phosphate [cytosol]. trehalose transport via PEP:Pyr PTS (EC 2.7.1.69), encoded by unknown gene and HMPREF9517_RS18190 and HMPREF9517_RS15580 and HMPREF9517_RS18190.
- proton [extracellular space] + L-tryptophan [extracellular space] <-> proton [cytosol] + L-tryptophan [cytosol]. L-tryptophan reversible transport via proton symport, no gene assigned.
- proton [extracellular space] + Tyramine [extracellular space] <-> proton [cytosol] + Tyramine [cytosol]. Tyramine transport in via proton symport reversible, no gene assigned.
- proton [extracellular space] + L-tyrosine [extracellular space] <-> proton [cytosol] + L-tyrosine [cytosol]. L-tyrosine reversible transport via proton symport, encoded by 749514.3.2412.peg.
- proton [extracellular space] + uracil [extracellular space] -> proton [cytosol] + uracil [cytosol]. uracil transport in via proton symport, encoded by HMPREF9517_RS14920 or (HMPREF9517_RS05140 or WP_002357410.1).
- proton [extracellular space] + L-valine [extracellular space] <-> proton [cytosol] + L-valine [cytosol]. L-valine reversible transport via proton symport, encoded by HMPREF9517_RS09650.
- proton [extracellular space] + Xanthine [extracellular space] -> proton [cytosol] + Xanthine [cytosol]. xanthine transport in via proton symport, encoded by 749514.3.2756.peg or 749514.3.2822.peg.
- ATP [cytosol] + Water [cytosol] + Zinc [extracellular space] -> ADP [cytosol] + proton [cytosol] + hydrogenphosphate [cytosol] + Zinc [cytosol]. zinc transport via ABC system (EC 3.6.3.5), encoded by HMPREF9517_RS09000 and HMPREF9517_RS08990 and HMPREF9517_RS08995.
- L-glutamate [extracellular space] + Sodium [extracellular space] -> L-glutamate [cytosol] + Sodium [cytosol]. Major Facilitator (Mfs) Tcdb:2.A.18.6.3, encoded by HMPREF9517_RS11235.
- Chloride [extracellular space] <-> Chloride [cytosol]. Major Facilitator(MFS) TCDB:2.A.1.14.6, encoded by HMPREF9517_RS04275.
- 7-Aminoclonazepam [extracellular space] <-> 7-Aminoclonazepam [cytosol]. 7-Aminoclonazepam transport, reversible, hypothetical reaction, no gene assigned.
- 7-Amino Nitrozepam [extracellular space] <-> 7-Amino Nitrozepam [cytosol]. 7-Amino Nitrozepam transport, reversible, hypothetical reaction, no gene assigned.
- Chloramphenicol [extracellular space] <-> Chloramphenicol [cytosol]. Chloramphenicol transport, reversible, hypothetical reaction, no gene assigned.
- Clonazepam [extracellular space] <-> Clonazepam [cytosol]. Clonazepam transport, reversible, hypothetical reaction, no gene assigned.
- Nitrosochloramphenicol [extracellular space] <-> Nitrosochloramphenicol [cytosol]. Nitrosochloramphenicol transport, reversible, hypothetical reaction, no gene assigned.
- Nitrazepam, Benzalin, Neozepam [extracellular space] <-> Nitrazepam, Benzalin, Neozepam [cytosol]. Nitrazepam transport, reversible, hypothetical reaction, no gene assigned.
- ATP [cytosol] + Cu2+ [extracellular space] + Water [cytosol] -> ADP [cytosol] + Cu2+ [cytosol] + proton [cytosol] + hydrogenphosphate [cytosol]. Copper transport via ABC system (EC 3.6.3.4), encoded by HMPREF9517_RS16260 or WP_002379171.1 or HMPREF9517_RS07310 or HMPREF9517_RS10725 or HMPREF9517_RS15345 or WP_002410445.1 or HMPREF9517_RS11075.
- ATP [cytosol] + Cu2+ [cytosol] + Water [cytosol] -> ADP [cytosol] + Cu2+ [extracellular space] + proton [cytosol] + hydrogenphosphate [cytosol]. Copper export via ATPase (EC 3.6.3, 3.6.3.4), encoded by HMPREF9517_RS07310 or WP_002379171.1 or HMPREF9517_RS16260 or WP_002410445.1 or HMPREF9517_RS11075 or HMPREF9517_RS15345 or HMPREF9517_RS10725.
- ATP [cytosol] + Water [cytosol] + potassium [extracellular space] -> ADP [cytosol] + proton [extracellular space] + potassium [cytosol] + hydrogenphosphate [cytosol]. H+/K+ Gastric/Non-Gastric P-ATPase And ABC ATPase (EC 3.6.3.10, 3.6.3.12), encoded by HMPREF9517_RS11735 or HMPREF9517_RS11740 or HMPREF9517_RS11730.
- potassium [extracellular space] <-> potassium [cytosol]. potassium transport via uniport reversible (facilitated diffusion), no gene assigned.
- proton [extracellular space] + potassium [cytosol] -> proton [cytosol] + potassium [extracellular space]. potassium proton antiporter irreversible, encoded by HMPREF9517_RS11060 or HMPREF9517_RS04055.
- potassium [cytosol] + Ammonium [extracellular space] -> potassium [extracellular space] + Ammonium [cytosol]. ammonium transport out via K+ antiport, encoded by HMPREF9517_RS11835.
- ATP [cytosol] + Water [cytosol] + magnesium [extracellular space] -> ADP [cytosol] + proton [cytosol] + magnesium [cytosol] + hydrogenphosphate [cytosol]. magnesium transport via ABC system (EC 3.6.3.2), no gene assigned.
- magnesium [cytosol] <-> magnesium [extracellular space]. magnesium transport in/out via permease (no H+), encoded by HMPREF9517_RS10180.
- ATP [cytosol] + Water [cytosol] + D-ribose [cytosol] -> ADP [cytosol] + proton [cytosol] + hydrogenphosphate [cytosol] + D-ribose [extracellular space]. D-ribose transport out via ABC system, encoded by unknown gene and HMPREF9517_RS03605 and unknown genes.
- ATP [cytosol] + Water [cytosol] + D-ribose [extracellular space] -> ADP [cytosol] + proton [cytosol] + hydrogenphosphate [cytosol] + D-ribose [cytosol]. D-ribose transport via ABC system (EC 3.6.3.17), encoded by unknown genes and HMPREF9517_RS03605) or HMPREF9517_RS0103095.